# Cardiolipin Biosynthesis CL(12:0/16:0/i-16:0/i-17:0) (SMP0190793)

Organism: Homo sapiens
Category: Metabolite Pathway / Metabolic

## Reactions among these elements
1. Dihydroxyacetone phosphate + NADH => Glycerol 3-phosphate + NAD; catalysed by Glycerol-3-phosphate dehydrogenase [NAD(+)], cytoplasmic (GPD1)
2. Lauroyl-CoA + Glycerol 3-phosphate => Coenzyme A + LysoPA(12:0/0:0); catalysed by Glycerol-3-phosphate acyltransferase (GPAM), glycerol-3-phosphate acyltransferase

## Proteins
Glycerol-3-phosphate dehydrogenase [NAD(+)], cytoplasmic (GPD1, P21695); 1-Acyl-sn-glycerol-3-phosphate acyltransferase epsilon (AGPAT5, Q9NUQ2); Phosphatidate cytidylyltransferase 2 (CDS2, O95674); CDP-diacylglycerol--glycerol-3-phosphate 3-phosphatidyltransferase, mitochondrial (PGS1, Q32NB8); Phosphatidylglycerophosphatase and protein-tyrosine phosphatase 1 (PTPMT1, Q8WUK0); Cardiolipin synthase (CRLS1, Q9UJA2); Glycerol-3-phosphate acyltransferase

## Genes in the diagram
GPAM

## Metabolites
CDP-DG(12:0/16:0); CDP-DG(i-16:0/i-17:0); Coenzyme A; Cytidine monophosphate; Cytidine triphosphate; Dihydroxyacetone phosphate; Glycerol 3-phosphate; Hydrogen Ion; Lauroyl-CoA; LysoPA(12:0/0:0); NAD; NADH; PA(12:0/16:0); PG(16:0/16:0); PGP(12:0/16:0); Phosphate; Pyrophosphate; Water

## Summary
Cardiolipin (CL) is an important component of the inner mitochondrial membrane where it constitutes about 20% of the total lipid composition. It is essential for the optimal function of numerous enzymes that are involved in mitochondrial energy metabolism (Wikipedia). Cardiolipin biosynthesis occurs mainly in the mitochondria, but there also exists an alternative synthesis route for CDP-diacylglycerol that takes place in the endoplasmic reticulum. This second route may supplement this pathway. All membrane-localized enzymes are coloured dark green in the image. First, dihydroxyacetone phosphate (or glycerone phosphate) from glycolysis is used by the cytosolic enzyme glycerol-3-phosphate dehydrogenase [NAD(+)] to synthesize sn-glycerol 3-phosphate. Second, the mitochondrial outer membrane enzyme glycerol-3-phosphate acyltransferase esterifies an acyl-group to the sn-1 position of sn-glycerol 3-phosphate to form 1-acyl-sn-glycerol 3-phosphate (lysophosphatidic acid or LPA). Third, the enzyme 1-acyl-sn-glycerol-3-phosphate acyltransferase converts LPA into phosphatidic acid (PA or 1,2-diacyl-sn-glycerol 3-phosphate) by esterifying an acyl-group to the sn-2 position of the glycerol backbone. PA is then transferred to the inner mitochondrial membrane to continue cardiolipin synthesis. Fourth, magnesium-dependent phosphatidate cytidylyltransferase catalyzes the conversion of PA into CDP-diacylglycerol. Fifth, CDP-diacylglycerol--glycerol-3-phosphate 3-phosphatidyltransferase synthesizes phosphatidylglycerophosphate (PGP). Sixth, phosphatidylglycerophosphatase and protein-tyrosine phosphatase dephosphorylates PGP to form phosphatidylglycerol (PG). Last, cardiolipin synthase catalyzes the synthesis of cardiolipin by transferring a phosphatidyl group from a second CDP-diacylglycerol to PG. It requires a divalent metal cation cofactor.

## References
PMID 16678169, PMID 21173190, PMID 22409430, PMID 16460752, PMID 24549054, PMID 7772607, PMID 14702039, PMID 17974005